Path2Models BMID000000141298: Citrate cycle (TCA cycle)
Organism: Prochlorococcus marinus (strain MIT 9215)
21 reactions and 12 genes.
The model assigns no subsystems; reactions are grouped by the KEGG pathway of their KEGG reaction, so a group may be only a fragment of its pathway. Arrows are two-way because the pipeline did not curate directions.

reaction | equation | compartment | EC | gene rule | PMID
oxalosuccinate carboxy-lyase (2-oxoglutarate-forming) | H(+) + oxalatosuccinate(3-) <-> CO(2) + 2-oxoglutarate | intracellular | 1.1.1.41, 1.1.1.42, 4.1.1.- | P9215_18691 | -
Isocitrate:NAD+ oxidoreductase (decarboxylating) | NAD(+) + isocitrate(3-) <-> NADH(2-) + CO(2) + 2-oxoglutarate | intracellular | 1.1.1.286, 1.1.1.41 | P9215_18691 | -
2-oxoglutarate:ferredoxin oxidoreductase (decarboxylating) | 2 H(+) + CO(2) + 2 reduced ferredoxin + succinyl-CoA(5-) <-> CoA + 2 oxidized ferredoxin + 2-oxoglutarate | intracellular | 1.2.7.3 | P9215_15261 | -
R00621 | 2 H(+) + 2-oxoglutarate + Thiamine diphosphate <-> CO(2) + 3-Carboxy-1-hydroxypropyl-ThPP | intracellular | 1.2.4.2 | P9215_15261 | -
R03316 | [Dihydrolipoyllysine-residue succinyltransferase] S-succinyldihydrolipoyllysine + Thiamine diphosphate <-> 3-Carboxy-1-hydroxypropyl-ThPP + Enzyme N6-(lipoyl)lysine | intracellular | 1.2.4.2 | P9215_15261 | -
R03270 | H(+) + [Dihydrolipoyllysine-residue acetyltransferase] S-acetyldihydrolipoyllysine + Thiamine diphosphate <-> 2-Hydroxyethyl-ThPP + Enzyme N6-(lipoyl)lysine | intracellular | 1.2.4.1 | P9215_09601 or P9215_15161 or P9215_04811 or P9215_15261 | -
pyruvate:thiamin diphosphate acetaldehydetransferase (decarboxylating) | H(+) + H(+) + pyruvate + Thiamine diphosphate <-> CO(2) + 2-Hydroxyethyl-ThPP | intracellular | 1.2.4.1, 2.2.1.6, 4.1.1.1 | P9215_09601 or P9215_15161 or P9215_06071 or P9215_13601 or P9215_04811 or P9215_15261 | -
pyruvate:ferredoxin 2-oxidoreductase (CoA-acetylating) | H(+) + CO(2) + reduced ferredoxin + acetyl-CoA(4-) <-> CoA + oxidized ferredoxin + pyruvate | intracellular | 1.2.7.-, 1.2.7.1 | P9215_04811 or P9215_09601 or P9215_15161 or P9215_15261 | -
ATP:oxaloacetate carboxy-lyase (transphosphorylating;phosphoenolpyruvate-forming) | CO(2) + ADP + phosphoenolpyruvate <-> ATP + oxaloacetate | intracellular | 4.1.1.49 | P9215_18471 | -
acetyl-CoA:oxaloacetate C-acetyltransferase (thioester-hydrolysing) | H2O + acetyl-CoA(4-) + oxaloacetate <-> H(+) + CoA + citrate | intracellular | 2.3.3.1, 2.3.3.3, 4.1.3.7 | P9215_01791 | -
citrate hydro-lyase (cis-aconitate-forming) | H2O + cis-aconitate(3-) <-> citrate | intracellular | 4.2.1.3, 4.2.1.4 | P9215_19731 | -
acetyl-CoA:oxaloacetate C-acetyltransferase [(pro-S)-carboxymethyl-forming, ADP-phosphorylating] | CoA + citrate + ATP <-> acetyl-CoA(4-) + oxaloacetate + ADP + phosphate | intracellular | 2.3.3.8, 4.1.3.6 | P9215_01791 | -
acetyl-CoA:enzyme N6-(dihydrolipoyl)lysine S-acetyltransferase | dihydrolipoylprotein + acetyl-CoA(4-) <-> CoA + [Dihydrolipoyllysine-residue acetyltransferase] S-acetyldihydrolipoyllysine | intracellular | 2.3.1.12 | P9215_04811 or P9215_09601 or P9215_15161 or P9215_15261 | -
GTP:oxaloacetate carboxy-lyase (adding GTP;phosphoenolpyruvate-forming) | H(+) + oxaloacetate + GTP <-> CO(2) + GDP(2-) + phosphoenolpyruvate | intracellular | 4.1.1.32 | P9215_18471 | -
ITP:oxaloacetate carboxy-lyase (adding ITP; phosphoenolpyruvate-forming) | H(+) + CO(2) + phosphoenolpyruvate + IDP <-> ITP(3-) + oxaloacetate | intracellular | 4.1.1.32, 4.1.1.49 | P9215_18471 | -
enzyme N6-(dihydrolipoyl)lysine:NAD+ oxidoreductase | H(+) + NADH(2-) + Enzyme N6-(lipoyl)lysine <-> dihydrolipoylprotein + NAD(+) | intracellular | 1.8.1.4 | P9215_15261 or P9215_04811 or P9215_09601 or P9215_15161 | -
succinyl-CoA:enzyme N6-(dihydrolipoyl)lysine S-succinyltransferase | dihydrolipoylprotein + succinyl-CoA(5-) <-> CoA + [Dihydrolipoyllysine-residue succinyltransferase] S-succinyldihydrolipoyllysine | intracellular | 2.3.1.61 | P9215_15261 | -
Isocitrate:NADP+ oxidoreductase | H(+) + oxalatosuccinate(3-) + NADPH <-> NADP(+) + isocitrate(3-) | intracellular | 1.1.1.42 | P9215_18691 | -
isocitrate hydro-lyase (cis-aconitate-forming) | H2O + cis-aconitate(3-) <-> isocitrate(3-) | intracellular | 4.2.1.3 | P9215_19731 | -
Succinate:ubiquinone oxidoreductase | succinate(2-) + Ubiquinone <-> Ubiquinol + fumarate(2-) | intracellular | 1.3.5.1 | P9215_12721 | -
(S)-malate hydro-lyase (fumarate-forming) | H2O + fumarate(2-) <-> (S)-malate | intracellular | 4.2.1.2 | P9215_17341 | -

Genes: P9215_09601, P9215_15161, P9215_06071, P9215_13601, P9215_04811, P9215_15261, P9215_18691, P9215_17341, P9215_19731, P9215_01791, P9215_18471, P9215_12721